One subsystem of CG (cumbof/muODE), a genome-scale metabolic model of an organism or community that the file does not name: 3 reactions and 3 genes.

- 2 H+ + NADH + beta-Alanine <-> H2O + NAD + 3-Aminopropanal in the cytosol. 3-aminopropanal:NAD+ oxidoreductase (EC 1.2.1.3), encoded by CP102272_1_22 or CP102272_1_2218 or CP102272_1_873.
- H2O + NAD + 4-Aminobutanal -> 2 H+ + NADH + GABA in the cytosol. 4-aminobutanal:NAD+ 1-oxidoreductase (EC 1.2.1.3), encoded by CP102272_1_22 or CP102272_1_2218 or CP102272_1_873.
- 2 H2O + NAD + 1-Pyrroline -> 2 H+ + NADH + GABA in the cytosol. 1-pyrroline dehydrogenase (EC 1.2.1.19), encoded by CP102272_1_873.

Genes: CP102272_1_22, CP102272_1_2218, CP102272_1_873

Subsystem: putrescine degradation V